Path2Models BMID000000142428: Lysine degradation
Organism: Acinetobacter baumannii (strain TCDC-AB0715)
8 reactions and 16 genes.
The model assigns no subsystems; reactions are grouped by the KEGG pathway of their KEGG reaction, so a group may be only a fragment of its pathway. Arrows are two-way because the pipeline did not curate directions.

reaction | equation | compartment | EC | gene rule | PMID
(S)-3-Hydroxybutanoyl-CoA:NAD+ oxidoreductase | H(+) + NADH(2-) + acetoacetyl-CoA(4-) <=> (S)-3-hydroxybutanoyl-CoA(4-) + NAD(+) | intracellular | 1.1.1.157, 1.1.1.211, 1.1.1.35 | ABTW07_0352 or ABTW07_3321 or ABTW07_1514 or ABTW07_1558 | -
(S)-3-Hydroxybutanoyl-CoA hydro-lyase | H2O + crotonoyl-CoA(4-) <=> (S)-3-hydroxybutanoyl-CoA(4-) | intracellular | 4.2.1.-, 4.2.1.116, 4.2.1.17, 4.2.1.55 | ABTW07_0133 or ABTW07_0352 or ABTW07_1512 or ABTW07_3321 | -
Butanoyl-CoA:(acceptor) 2,3-oxidoreductase | H(+) + NADH(2-) + crotonoyl-CoA(4-) <=> butanoyl-CoA + NAD(+) | intracellular | 1.3.1.44, 1.3.8.1, 1.3.99.2 | ABTW07_2722 | -
Acetyl-CoA:acetyl-CoA C-acetyltransferase | CoA + acetoacetyl-CoA(4-) <=> 2 acetyl-CoA(4-) | intracellular | 2.3.1.16, 2.3.1.9 | ABTW07_1557 or ABTW07_1980 or ABTW07_2454 or ABTW07_3311 or ABTW07_3320 | -
2-Oxoadipate:lipoamde 2-oxidoreductase(decarboxylating and acceptor-succinylating) | 2 H(+) + 2-oxoadipate(2-) + Enzyme N6-(lipoyl)lysine <=> CO(2) + [Dihydrolipoyllysine-residue succinyltransferase] S-glutaryldihydrolipoyllysine | intracellular | 1.2.4.2 | ABTW07_3178 | -
Glutaryl-CoA:dihydrolipoamide S-succinyltransferase | dihydrolipoylprotein + glutaryl-CoA(5-) <=> CoA + [Dihydrolipoyllysine-residue succinyltransferase] S-glutaryldihydrolipoyllysine | intracellular | 2.3.1.61 | ABTW07_3177 | -
Glutaryl-CoA:(acceptor) 2,3-oxidoreductase (decarboxylating) | CO(2) + crotonoyl-CoA(4-) + a reduced electron-transfer flavoprotein <=> Electron-transferring flavoprotein + glutaryl-CoA(5-) | intracellular | 1.3.8.6, 1.3.99.7 | ABTW07_0694 | -
L-lysine,NADPH:oxygen oxidoreductase (6-hydroxylating) | H2O + N(6)-hydroxy-L-lysine zwitterion + NADP(+) <=> dioxygen + NADPH + L-lysinium(1+) | intracellular | 1.14.13.59 | ABTW07_2829 | -

Genes: ABTW07_0352, ABTW07_3321, ABTW07_1514, ABTW07_1558, ABTW07_0133, ABTW07_1512, ABTW07_1557, ABTW07_1980, ABTW07_2454, ABTW07_3311, ABTW07_3320, ABTW07_3178, ABTW07_0694, ABTW07_2829, ABTW07_3177, ABTW07_2722